A KEGG organism pathway
Organism: Sulfobacillus thermotolerans (Prokaryotes > Bacteria > Clostridia > Sulfobacillus)
The steps and any description are KEGG's general ones. This genome's genes are matched to them by orthology.

[Reaction sequence 1 (genes listed for only part of it)]
Step 1: CO2 + D-Ribulose 1,5-bisphosphate => 3-Phospho-D-glycerate. D-Ribulose 1,5-bisphosphate + CO2 + H2O <=> 2 3-Phospho-D-glycerate (R00024, EC 4.1.1.39). Catalysed by ribulose-bisphosphate carboxylase large chain: rbcL (BXT84_05425); ribulose-bisphosphate carboxylase small chain: BXT84_05420.
Step 2: 3-Phospho-D-glycerate <=> 3-Phospho-D-glyceroyl phosphate. ATP + 3-Phospho-D-glycerate <=> ADP + 3-Phospho-D-glyceroyl phosphate (R01512, EC 2.7.2.3). Catalysed by phosphoglycerate kinase: BXT84_02925, BXT84_08020.
Step 3: 3-Phospho-D-glyceroyl phosphate <=> D-Glyceraldehyde 3-phosphate. D-Glyceraldehyde 3-phosphate + Orthophosphate + NAD+ <=> 3-Phospho-D-glyceroyl phosphate + NADH + H+ (R01061, EC 1.2.1.12). Catalysed by glyceraldehyde 3-phosphate dehydrogenase (phosphorylating): BXT84_02920, BXT84_08015.
Step 4: D-Glyceraldehyde 3-phosphate <=> Glycerone phosphate (R01015, EC 5.3.1.1). Catalysed by triosephosphate isomerase (TIM): BXT84_02930.
Step 5: D-Glyceraldehyde 3-phosphate + Glycerone phosphate <=> D-Fructose 1,6-bisphosphate. D-Fructose 1,6-bisphosphate <=> Glycerone phosphate + D-Glyceraldehyde 3-phosphate (R01068, EC 4.1.2.13). Catalysed by fructose-bisphosphate aldolase, class II: BXT84_06045; fructose-bisphosphate aldolase, class I: BXT84_04490.
Step 6: D-Fructose 1,6-bisphosphate => D-Fructose 6-phosphate. D-Fructose 1,6-bisphosphate + H2O <=> D-Fructose 6-phosphate + Orthophosphate (R00762, EC 3.1.3.11). Catalysed by fructose-1,6-bisphosphatase II: BXT84_13080.
Step 7: D-Fructose 6-phosphate + D-Glyceraldehyde 3-phosphate <=> D-Erythrose 4-phosphate + D-Xylulose 5-phosphate (R01067, EC 2.2.1.1). Catalysed by transketolase: BXT84_09140.
Step 8: D-Erythrose 4-phosphate + Glycerone phosphate => Sedoheptulose 1,7-bisphosphate. Sedoheptulose 1,7-bisphosphate <=> Glycerone phosphate + D-Erythrose 4-phosphate (R01829, EC 4.1.2.13). Catalysed by fructose-bisphosphate aldolase, class II: BXT84_06045; fructose-bisphosphate aldolase, class I: BXT84_04490.
Step 9: From the product of step 7: D-Erythrose 4-phosphate + D-Fructose 6-phosphate <=> Sedoheptulose 7-phosphate + D-Glyceraldehyde 3-phosphate. Sedoheptulose 7-phosphate + D-Glyceraldehyde 3-phosphate <=> D-Erythrose 4-phosphate + D-Fructose 6-phosphate (R08575, EC 2.2.1.2). Catalysed by transaldolase / glucose-6-phosphate isomerase: BXT84_09135.
Step 10: From the product of step 8: Sedoheptulose 1,7-bisphosphate => Sedoheptulose 7-phosphate. Reaction R01845. No gene is listed for this step.
Step 11: Sedoheptulose 7-phosphate + D-Glyceraldehyde 3-phosphate <=> D-Ribose 5-phosphate + D-Xylulose 5-phosphate (R01641, EC 2.2.1.1). Catalysed by transketolase: BXT84_09140.
Step 12: D-Ribose 5-phosphate <=> D-Ribulose 5-phosphate (R01056, EC 5.3.1.6). Catalysed by ribose 5-phosphate isomerase A: BXT84_13460; ribose 5-phosphate isomerase B: BXT84_13025.
Step 13: From the product of step 11: D-Xylulose 5-phosphate <=> D-Ribulose 5-phosphate. D-Ribulose 5-phosphate <=> D-Xylulose 5-phosphate (R01529, EC 5.1.3.1). Catalysed by ribulose-phosphate 3-epimerase: BXT84_02320.
Step 14: D-Ribulose 5-phosphate => D-Ribulose 1,5-bisphosphate. ATP + D-Ribulose 5-phosphate <=> ADP + D-Ribulose 1,5-bisphosphate (R01523, EC 2.7.1.19). Catalysed by phosphoribulokinase: BXT84_06050.

[Reaction sequence 2]
Step 1: beta-D-Glucose 6-phosphate => D-Glucono-1,5-lactone 6-phosphate. beta-D-Glucose 6-phosphate + NADP+ <=> D-Glucono-1,5-lactone 6-phosphate + NADPH + H+ (R02736, EC 1.1.1.363, 1.1.1.49). Catalysed by glucose-6-phosphate 1-dehydrogenase: BXT84_09125, BXT84_13530. Alternatively: beta-D-Glucose 6-phosphate + NAD+ <=> D-Glucono-1,5-lactone 6-phosphate + NADH + H+ (R10907, EC 1.1.1.363). Catalysed by glucose-6-phosphate 1-dehydrogenase: BXT84_09125, BXT84_13530.
Step 2: D-Glucono-1,5-lactone 6-phosphate => 6-Phospho-D-gluconate. D-Glucono-1,5-lactone 6-phosphate + H2O <=> 6-Phospho-D-gluconate (R02035, EC 3.1.1.31). Catalysed by 6-phosphogluconolactonase: BXT84_09115.
Step 3: 6-Phospho-D-gluconate => D-Ribulose 5-phosphate. 6-Phospho-D-gluconate + NADP+ <=> D-Ribulose 5-phosphate + CO2 + NADPH + H+ (R01528, EC 1.1.1.44). Catalysed by 6-phosphogluconate dehydrogenase: BXT84_09130. Alternatively: 6-Phospho-D-gluconate + NAD+ <=> D-Ribulose 5-phosphate + CO2 + NADH + H+ (R10221, EC 1.1.1.343). Catalysed by 6-phosphogluconate dehydrogenase: BXT84_09130.
Step 4: D-Ribulose 5-phosphate <=> D-Xylulose 5-phosphate. Reaction R01529 (BXT84_02320), as in step 13 of reaction sequence 1.
Step 5: From the product of step 3: D-Ribulose 5-phosphate <=> D-Ribose 5-phosphate. Reaction R01056 (BXT84_13460, BXT84_13025), as in step 12 of reaction sequence 1.
Step 6: D-Ribose 5-phosphate + D-Xylulose 5-phosphate <=> Sedoheptulose 7-phosphate + D-Glyceraldehyde 3-phosphate. Reaction R01641 (BXT84_09140), as in step 11 of reaction sequence 1.
Step 7: Sedoheptulose 7-phosphate + D-Glyceraldehyde 3-phosphate <=> D-Erythrose 4-phosphate + D-Fructose 6-phosphate. Reaction R08575 (BXT84_09135), as in step 9 of reaction sequence 1.
Step 8: D-Erythrose 4-phosphate + D-Xylulose 5-phosphate <=> D-Fructose 6-phosphate + D-Glyceraldehyde 3-phosphate. Reaction R01067 (BXT84_09140), as in step 7 of reaction sequence 1.
Step 9: D-Fructose 6-phosphate <=> alpha-D-Glucose 6-phosphate. alpha-D-Glucose 6-phosphate <=> D-Fructose 6-phosphate (R13199, EC 5.3.1.9). Catalysed by glucose-6-phosphate isomerase, archaeal: BXT84_15090; transaldolase / glucose-6-phosphate isomerase: BXT84_09135.
Step 10: alpha-D-Glucose 6-phosphate <=> beta-D-Glucose 6-phosphate (R02739, EC 5.3.1.9). Catalysed by glucose-6-phosphate isomerase, archaeal: BXT84_15090; transaldolase / glucose-6-phosphate isomerase: BXT84_09135.

[Reaction sequence 3]
Step 1: Glycerone phosphate <=> D-Glyceraldehyde 3-phosphate. Reaction R01015 (BXT84_02930), as in step 4 of reaction sequence 1.
Step 2: D-Glyceraldehyde 3-phosphate <=> 3-Phospho-D-glyceroyl phosphate. Reaction R01061 (BXT84_02920, BXT84_08015), as in step 3 of reaction sequence 1.
Step 3: 3-Phospho-D-glyceroyl phosphate <=> 3-Phospho-D-glycerate. Reaction R01512 (BXT84_02925, BXT84_08020), as in step 2 of reaction sequence 1.
Step 4: 3-Phospho-D-glycerate <=> 2-Phospho-D-glycerate. 2-Phospho-D-glycerate <=> 3-Phospho-D-glycerate (R01518, EC 5.4.2.11). Catalysed by 2,3-bisphosphoglycerate-dependent phosphoglycerate mutase: gpmA (BXT84_08100); 2,3-bisphosphoglycerate-dependent phosphoglycerate mutase: BXT84_05050, BXT84_07545.
Step 5: 2-Phospho-D-glycerate <=> Phosphoenolpyruvate. 2-Phospho-D-glycerate <=> Phosphoenolpyruvate + H2O (R00658, EC 4.2.1.11). Catalysed by enolase 1/2/3: BXT84_02935.
Step 6: Phosphoenolpyruvate => Pyruvate. ATP + Pyruvate <=> ADP + Phosphoenolpyruvate (R00200, EC 2.7.1.40). Catalysed by pyruvate kinase: BXT84_11170.

[Reaction sequence 4]
Step 1: Glycine + Lipoylprotein <=> [Protein]-S8-aminomethyldihydrolipoyllysine + CO2 (R03425, EC 1.4.4.2). Catalysed by glycine cleavage system P protein (glycine dehydrogenase) subunit 1: BXT84_05750; glycine cleavage system P protein (glycine dehydrogenase) subunit 2: BXT84_05755.
Step 2: [Protein]-S8-aminomethyldihydrolipoyllysine + Tetrahydrofolate <=> Dihydrolipoylprotein + 5,10-Methylenetetrahydrofolate + Ammonia (R04125, EC 2.1.2.10). Catalysed by glycine cleavage system T protein (aminomethyltransferase): BXT84_05740.
Step 3: Dihydrolipoylprotein => Lipoylprotein. Dihydrolipoylprotein + NAD+ <=> Lipoylprotein + NADH + H+ (R03815, EC 1.8.1.4). Catalysed by dihydrolipoyl dehydrogenase: BXT84_00975, BXT84_01035, BXT84_01885, BXT84_13485.
Step 4: From the substrate of step 2: Glycine + Tetrahydrofolate => Ammonia + 5,10-Methylenetetrahydrofolate. Glycine + Tetrahydrofolate + NAD+ <=> 5,10-Methylenetetrahydrofolate + Ammonia + CO2 + NADH + H+ (R01221, EC 1.4.1.27). Catalysed by glycine cleavage system P protein (glycine dehydrogenase) subunit 1: BXT84_05750; glycine cleavage system P protein (glycine dehydrogenase) subunit 2: BXT84_05755; dihydrolipoyl dehydrogenase: BXT84_00975, BXT84_01035, BXT84_01885, BXT84_13485; glycine cleavage system T protein (aminomethyltransferase): BXT84_05740; glycine cleavage system H protein: BXT84_01290, BXT84_01330, BXT84_05745, BXT84_06310, BXT84_06315, BXT84_07690.

[Reaction sequence 5]
Step 1: Oxaloacetate + Acetyl-CoA <=> Citrate. Citrate + CoA <=> Acetyl-CoA + H2O + Oxaloacetate (R00351, EC 2.3.3.1, 2.3.3.5). Catalysed by citrate synthase: BXT84_06190, BXT84_11310.
Step 2: Citrate => Isocitrate. Citrate <=> cis-Aconitate + H2O (R01325, EC 4.2.1.3). Catalysed by aconitate hydratase: BXT84_12440. Then: Isocitrate <=> cis-Aconitate + H2O (R01900, EC 4.2.1.3). Catalysed by aconitate hydratase: BXT84_12440. Alternatively: Citrate <=> Isocitrate (R01324, EC 4.2.1.3). Catalysed by aconitate hydratase: BXT84_12440.
Step 3: Isocitrate => 2-Oxoglutarate. Isocitrate + NADP+ <=> Oxalosuccinate + NADPH + H+ (R01899, EC 1.1.1.42). Catalysed by isocitrate dehydrogenase: BXT84_09895. Then: Oxalosuccinate <=> 2-Oxoglutarate + CO2 (R00268, EC 1.1.1.42). Catalysed by isocitrate dehydrogenase: BXT84_09895. Alternatively: Isocitrate + NADP+ <=> 2-Oxoglutarate + CO2 + NADPH + H+ (R00267, EC 1.1.1.42). Catalysed by isocitrate dehydrogenase: BXT84_09895.

[Reaction sequence 6]
Step 1: L-Serine => O-Acetyl-L-serine. L-Serine + Acetyl-CoA <=> O-Acetyl-L-serine + CoA (R00586, EC 2.3.1.30). Catalysed by serine O-acetyltransferase: BXT84_04265.
Step 2: O-Acetyl-L-serine + Hydrogen sulfide => L-Cysteine. O-Acetyl-L-serine + Hydrogen sulfide <=> L-Cysteine + Acetate (R00897, EC 2.5.1.47). Catalysed by cysteine synthase: BXT84_05405, BXT84_09210.

[Reaction sequence 7]
Step 1: Phosphoenolpyruvate + CO2 => Oxaloacetate. Orthophosphate + Oxaloacetate <=> H2O + Phosphoenolpyruvate + CO2 (R00345, EC 4.1.1.31). Catalysed by phosphoenolpyruvate carboxylase: BXT84_04085.
Step 2: Oxaloacetate <=> (S)-Malate. (S)-Malate + NAD+ <=> Oxaloacetate + NADH + H+ (R00342, EC 1.1.1.37). Catalysed by malate dehydrogenase: BXT84_09900.

[Reaction sequence 8 (genes listed for only part of it)]
Step 1: Acetyl-CoA <=> Pyruvate. 2 Reduced ferredoxin + Acetyl-CoA + CO2 + 2 H+ <=> 2 Oxidized ferredoxin + Pyruvate + CoA (R01196, EC 1.2.7.11). Catalysed by 2-oxoglutarate/2-oxoacid ferredoxin oxidoreductase subunit alpha: BXT84_14445; 2-oxoglutarate/2-oxoacid ferredoxin oxidoreductase subunit beta: BXT84_14450.
Step 2: Pyruvate => Phosphoenolpyruvate. ATP + Pyruvate + Orthophosphate <=> AMP + Phosphoenolpyruvate + Diphosphate (R00206, EC 2.7.9.1). Catalysed by pyruvate, orthophosphate dikinase: BXT84_04035.
Step 3: Phosphoenolpyruvate => Oxaloacetate. Reaction R00345 (BXT84_04085), as in step 1 of reaction sequence 7.
Step 4: Oxaloacetate <=> (S)-Malate. Reaction R00342 (BXT84_09900), as in step 2 of reaction sequence 7.
Step 5: (S)-Malate <=> Fumarate. (S)-Malate <=> Fumarate + H2O (R01082, EC 4.2.1.2). Catalysed by fumarate hydratase, class II: aspA (BXT84_12860).
Step 6: Fumarate <=> Succinate. Quinone + Succinate <=> Hydroquinone + Fumarate (R02164, EC 1.3.5.1). Catalysed by succinate dehydrogenase flavoprotein subunit: BXT84_05565; succinate dehydrogenase iron-sulfur subunit: BXT84_05570.
Step 7: Succinate <=> Succinyl-CoA. ATP + Succinate + CoA <=> ADP + Orthophosphate + Succinyl-CoA (R00405, EC 6.2.1.5). Catalysed by succinyl-CoA synthetase alpha subunit: BXT84_09910; succinyl-CoA synthetase beta subunit: BXT84_09905.
Step 8: Succinyl-CoA <=> 2-Oxoglutarate. 2 Reduced ferredoxin + Succinyl-CoA + CO2 + 2 H+ <=> 2 Oxidized ferredoxin + 2-Oxoglutarate + CoA (R01197, EC 1.2.7.11, 1.2.7.3). Catalysed by 2-oxoglutarate/2-oxoacid ferredoxin oxidoreductase subunit alpha: BXT84_14445; 2-oxoglutarate/2-oxoacid ferredoxin oxidoreductase subunit beta: BXT84_14450.
Step 9: 2-Oxoglutarate <=> Isocitrate. Reaction R00267 (BXT84_09895), as in step 3 of reaction sequence 5.
Step 10: Isocitrate => cis-Aconitate. Reaction R01900 (BXT84_12440), as in step 2 of reaction sequence 5.
Step 11: cis-Aconitate => Citrate. Reaction R01325 (BXT84_12440), as in step 2 of reaction sequence 5.
Step 12: Citrate => (3S)-Citryl-CoA. Reaction R01322. No gene is listed for this step.
Step 13: (3S)-Citryl-CoA => Oxaloacetate + Acetyl-CoA. Reaction R00354. No gene is listed for this step.

[Reaction sequence 9 (genes listed for only part of it)]
Step 1: Glycine => L-Serine. 5,10-Methylenetetrahydrofolate + Glycine + H2O <=> Tetrahydrofolate + L-Serine (R00945, EC 2.1.2.1). Catalysed by glycine hydroxymethyltransferase: glyA (BXT84_05760).
Step 2: L-Serine => Hydroxypyruvate. L-Serine + Glyoxylate <=> Hydroxypyruvate + Glycine (R00588, EC 2.6.1.45). Catalysed by alanine-glyoxylate transaminase / serine-glyoxylate transaminase / serine-pyruvate transaminase: BXT84_08465.
Step 3: Hydroxypyruvate => D-Glycerate. Reaction R01388. No gene is listed for this step.
Step 4: D-Glycerate => 2-Phospho-D-glycerate. Reaction R08572. No gene is listed for this step.
Step 5: 2-Phospho-D-glycerate <=> Phosphoenolpyruvate. Reaction R00658 (BXT84_02935), as in step 5 of reaction sequence 3.
Step 6: Phosphoenolpyruvate => Oxaloacetate. Reaction R00345 (BXT84_04085), as in step 1 of reaction sequence 7.
Step 7: Oxaloacetate <=> (S)-Malate. Reaction R00342 (BXT84_09900), as in step 2 of reaction sequence 7.
Step 8: (S)-Malate => L-Malyl-CoA. Reaction R01256. No gene is listed for this step.
Step 9: L-Malyl-CoA <=> Glyoxylate. Reaction R00473. No gene is listed for this step.
Step 10: Glyoxylate => Glycine. Reaction R00588 (BXT84_08465), as in step 2 of reaction sequence 9.

[Reaction sequence 10 (genes listed for only part of it)]
Step 1: Oxaloacetate + Propanoyl-CoA <=> 2-Methylcitrate. 2-Methylcitrate + CoA <=> Propanoyl-CoA + Oxaloacetate + H2O (R00931, EC 2.3.3.5). Catalysed by 2-methylcitrate synthase: BXT84_11310.
Step 2: 2-Methylcitrate => 2-Methyl-trans-aconitate. Reaction R11263. No gene is listed for this step.
Step 3: 2-Methyl-trans-aconitate => (Z)-But-2-ene-1,2,3-tricarboxylate. Reaction R11264. No gene is listed for this step.
  Alternative to steps 2-3: 2-Methylcitrate => (Z)-But-2-ene-1,2,3-tricarboxylate. 2-Methylcitrate <=> (Z)-But-2-ene-1,2,3-tricarboxylate + H2O (R04424, EC 4.2.1.79). Catalysed by 2-methylcitrate dehydratase: BXT84_06185.
Step 4: (Z)-But-2-ene-1,2,3-tricarboxylate <=> (2S,3R)-3-Hydroxybutane-1,2,3-tricarboxylate. (2S,3R)-3-Hydroxybutane-1,2,3-tricarboxylate <=> (Z)-But-2-ene-1,2,3-tricarboxylate + H2O (R04425, EC 4.2.1.99). Catalysed by aconitate hydratase A / 2-methylisocitrate dehydratase: BXT84_12440.
Step 5: (2S,3R)-3-Hydroxybutane-1,2,3-tricarboxylate <=> Succinate. (2S,3R)-3-Hydroxybutane-1,2,3-tricarboxylate <=> Pyruvate + Succinate (R00409, EC 4.1.3.30). Catalysed by methylisocitrate lyase: BXT84_06180.
Step 6: Succinate <=> Fumarate. Reaction R02164 (BXT84_05565, BXT84_05570), as in step 6 of reaction sequence 8.
Step 7: Fumarate <=> (S)-Malate. Reaction R01082 (aspA), as in step 5 of reaction sequence 8.
Step 8: (S)-Malate <=> Oxaloacetate. Reaction R00342 (BXT84_09900), as in step 2 of reaction sequence 7.

[Further reactions]
  Acetyl-CoA => Malonyl-CoA. ATP + Acetyl-CoA + HCO3- <=> ADP + Orthophosphate + Malonyl-CoA (R00742, EC 6.4.1.2). Catalysed by acetyl-CoA carboxylase, biotin carboxylase subunit: BXT84_05830; acetyl-CoA carboxylase biotin carboxyl carrier protein: BXT84_09630.
  (R)-Methylmalonyl-CoA <=> Succinyl-CoA (R00833, EC 5.4.99.2). Catalysed by methylmalonyl-CoA mutase, N-terminal domain: BXT84_04505; methylmalonyl-CoA mutase, C-terminal domain: BXT84_05385.
  Crotonoyl-CoA <=> (S)-3-Hydroxybutanoyl-CoA. (S)-3-Hydroxybutanoyl-CoA <=> Crotonoyl-CoA + H2O (R03026, EC 4.2.1.150). Catalysed by short-chain-enoyl-CoA hydratase: BXT84_01150.
  Acetoacetyl-CoA <=> Acetyl-CoA. 2 Acetyl-CoA <=> CoA + Acetoacetyl-CoA (R00238, EC 2.3.1.9). Catalysed by acetyl-CoA C-acetyltransferase: BXT84_08590.
  alpha-D-Glucose => alpha-D-Glucose 6-phosphate. ATP + alpha-D-Glucose <=> ADP + alpha-D-Glucose 6-phosphate (R01786, EC 2.7.1.2). Catalysed by glucokinase: BXT84_09145.
  D-Ribulose 1,5-bisphosphate => 2-Phosphoglycolate + 3-Phospho-D-glycerate. D-Ribulose 1,5-bisphosphate + Oxygen <=> 3-Phospho-D-glycerate + 2-Phosphoglycolate (R03140, EC 4.1.1.39). Catalysed by ribulose-bisphosphate carboxylase large chain: rbcL; ribulose-bisphosphate carboxylase small chain: BXT84_05420.
  Glyoxylate + L-Glutamate => 2-Oxoglutarate + Glycine. Glycine + 2-Oxoglutarate <=> Glyoxylate + L-Glutamate (R00372, EC 2.6.1.44). Catalysed by alanine-glyoxylate transaminase / serine-glyoxylate transaminase / serine-pyruvate transaminase: BXT84_08465.
  Glyoxylate => Glycine. L-Alanine + Glyoxylate <=> Pyruvate + Glycine (R00369, EC 2.6.1.44). Catalysed by alanine-glyoxylate transaminase / serine-glyoxylate transaminase / serine-pyruvate transaminase: BXT84_08465.
  (S)-Malate <=> Pyruvate. (S)-Malate + NAD+ <=> Pyruvate + CO2 + NADH + H+ (R00214, EC 1.1.1.38). Catalysed by malate dehydrogenase (oxaloacetate-decarboxylating): BXT84_05970.
  Coenzyme M 7-mercaptoheptanoylthreonine-phosphate heterodisulfide => Coenzyme B + Coenzyme M. Coenzyme B + Coenzyme M + 2 Oxidized ferredoxin <=> Coenzyme M 7-mercaptoheptanoylthreonine-phosphate heterodisulfide + 2 Reduced ferredoxin + 2 H+ (R11931, EC 1.8.7.3). Catalysed by heterodisulfide reductase subunit A2: BXT84_01310; heterodisulfide reductase subunit B2: BXT84_01295, BXT84_01315, BXT84_06255; heterodisulfide reductase subunit C2: BXT84_01300, BXT84_01320, BXT84_06250.
  Coenzyme M 7-mercaptoheptanoylthreonine-phosphate heterodisulfide => Coenzyme B + Coenzyme M. Coenzyme B + Coenzyme M + 2 Coenzyme F420 + 2 Reduced ferredoxin + 2 H+ <=> Coenzyme M 7-mercaptoheptanoylthreonine-phosphate heterodisulfide + 2 Reduced coenzyme F420 + 2 Oxidized ferredoxin (R11928, EC 1.8.98.4). Catalysed by heterodisulfide reductase subunit A2: BXT84_01310; heterodisulfide reductase subunit B2: BXT84_01295, BXT84_01315, BXT84_06255; heterodisulfide reductase subunit C2: BXT84_01300, BXT84_01320, BXT84_06250.
  Coenzyme M 7-mercaptoheptanoylthreonine-phosphate heterodisulfide => Coenzyme B + Coenzyme M. Coenzyme B + Coenzyme M + 2 Reduced ferredoxin + 2 H+ <=> Coenzyme M 7-mercaptoheptanoylthreonine-phosphate heterodisulfide + 2 Oxidized ferredoxin + 2 Hydrogen (R11943, EC 1.8.98.5). Catalysed by heterodisulfide reductase subunit A2: BXT84_01310; heterodisulfide reductase subunit B2: BXT84_01295, BXT84_01315, BXT84_06255; heterodisulfide reductase subunit C2: BXT84_01300, BXT84_01320, BXT84_06250.
  Coenzyme M 7-mercaptoheptanoylthreonine-phosphate heterodisulfide => Coenzyme B + Coenzyme M. Coenzyme B + Coenzyme M + 2 Reduced ferredoxin + 2 CO2 + 2 H+ <=> Coenzyme M 7-mercaptoheptanoylthreonine-phosphate heterodisulfide + 2 Oxidized ferredoxin + 2 Formate (R11944, EC 1.8.98.6). Catalysed by heterodisulfide reductase subunit A2: BXT84_01310; heterodisulfide reductase subunit B2: BXT84_01295, BXT84_01315, BXT84_06255; heterodisulfide reductase subunit C2: BXT84_01300, BXT84_01320, BXT84_06250.
  Acetate <=> Acetyl phosphate. ATP + Acetate <=> ADP + Acetyl phosphate (R00315, EC 2.7.2.1). Catalysed by acetate kinase: BXT84_13700.
  Acetate => Acetyl-CoA. ATP + Acetate + CoA <=> AMP + Diphosphate + Acetyl-CoA (R00235, EC 6.2.1.1). Catalysed by acetyl-CoA synthetase: BXT84_06095, BXT84_07480, BXT84_08040, BXT84_10020, BXT84_12030.
  Formate + Tetrahydrofolate => 10-Formyltetrahydrofolate. Tetrahydrofolate + Formate + ATP <=> ADP + Orthophosphate + 10-Formyltetrahydrofolate (R00943, EC 6.3.4.3). Catalysed by formate--tetrahydrofolate ligase: BXT84_12595.
  10-Formyltetrahydrofolate => 5,10-Methenyltetrahydrofolate. 5,10-Methenyltetrahydrofolate + H2O <=> 10-Formyltetrahydrofolate + H+ (R01655, EC 3.5.4.9). Catalysed by methylenetetrahydrofolate dehydrogenase (NADP+) / methenyltetrahydrofolate cyclohydrolase: BXT84_05845.
  5,10-Methenyltetrahydrofolate => 5,10-Methylenetetrahydrofolate. 5,10-Methylenetetrahydrofolate + NADP+ <=> 5,10-Methenyltetrahydrofolate + NADPH (R01220, EC 1.5.1.5). Catalysed by methylenetetrahydrofolate dehydrogenase (NADP+) / methenyltetrahydrofolate cyclohydrolase: BXT84_05845.
  3-Oxopropanoate => Acetyl-CoA. 3-Oxopropanoate + CoA + NAD+ <=> Acetyl-CoA + CO2 + NADH + H+ (R00705, EC 1.2.1.18, 1.2.1.27). Catalysed by malonate-semialdehyde dehydrogenase (acetylating) / methylmalonate-semialdehyde dehydrogenase: BXT84_08065.
  3-Oxopropanoate => Acetyl-CoA. 3-Oxopropanoate + CoA + NADP+ <=> Acetyl-CoA + CO2 + NADPH + H+ (R00706, EC 1.2.1.18). Catalysed by malonate-semialdehyde dehydrogenase (acetylating) / methylmalonate-semialdehyde dehydrogenase: BXT84_08065.
  3-Phospho-D-glycerate => 3-Phosphonooxypyruvate. 3-Phospho-D-glycerate + NAD+ <=> 3-Phosphonooxypyruvate + NADH + H+ (R01513, EC 1.1.1.95). Catalysed by D-3-phosphoglycerate dehydrogenase / 2-oxoglutarate reductase: BXT84_08460.
  D-Ribose 5-phosphate <=> 5-Phospho-alpha-D-ribose 1-diphosphate. ATP + D-Ribose 5-phosphate <=> AMP + 5-Phospho-alpha-D-ribose 1-diphosphate (R01049, EC 2.7.6.1). Catalysed by ribose-phosphate pyrophosphokinase: BXT84_01520, BXT84_06350.
  (S)-Malate <=> Acetyl-CoA + Glyoxylate. (S)-Malate + CoA <=> Acetyl-CoA + H2O + Glyoxylate (R00472, EC 2.3.3.9). Catalysed by malate synthase: BXT84_05220.
  Pyruvate => Acetyl-CoA. Pyruvate + CoA + NAD+ <=> Acetyl-CoA + CO2 + NADH + H+ (R00209, EC 1.2.1.104). Catalysed by pyruvate dehydrogenase E1 component subunit alpha: BXT84_12385, BXT84_13685; pyruvate dehydrogenase E1 component subunit beta: BXT84_12390, BXT84_13690; dihydrolipoyl dehydrogenase: BXT84_00975, BXT84_01035, BXT84_01885, BXT84_13485; pyruvate dehydrogenase E2 component (dihydrolipoyllysine-residue acetyltransferase): BXT84_12395, BXT84_13695.
  (S)-3-Hydroxybutanoyl-CoA <=> Acetoacetyl-CoA. (S)-3-Hydroxybutanoyl-CoA + NADP+ <=> Acetoacetyl-CoA + NADPH + H+ (R01976, EC 1.1.1.157). Catalysed by 3-hydroxybutyryl-CoA dehydrogenase: BXT84_01140, BXT84_08595, BXT84_10100.
  D-Glyceraldehyde 3-phosphate => 3-Phospho-D-glycerate. D-Glyceraldehyde 3-phosphate + NADP+ + H2O <=> 3-Phospho-D-glycerate + NADPH + H+ (R01058, EC 1.2.1.9). Catalysed by glyceraldehyde-3-phosphate dehydrogenase (NADP+): BXT84_07925.
  2-Oxoglutarate => Succinyl-CoA. 2-Oxoglutarate + CoA + NAD+ <=> Succinyl-CoA + CO2 + NADH + H+ (R08549, EC 1.2.1.105). Catalysed by 2-oxoglutarate dehydrogenase E1 component: BXT84_08405; dihydrolipoyl dehydrogenase: BXT84_00975, BXT84_01035, BXT84_01885, BXT84_13485; 2-oxoglutarate dehydrogenase E2 component (dihydrolipoamide succinyltransferase): BXT84_08400.
  alpha-D-Glucose 6-phosphate <=> beta-D-Fructose 6-phosphate (R02740, EC 5.3.1.9). Catalysed by glucose-6-phosphate isomerase, archaeal: BXT84_15090; transaldolase / glucose-6-phosphate isomerase: BXT84_09135.
  L-Serine => Ammonia + Pyruvate. L-Serine <=> Pyruvate + Ammonia (R00220, EC 4.3.1.19). Catalysed by threonine dehydratase: BXT84_01505.
  Formate => CO2. Formate + NAD+ <=> H+ + CO2 + NADH (R00519, EC 1.17.1.9). Catalysed by formate dehydrogenase major subunit: BXT84_13490.
  D-Gluconic acid => 6-Phospho-D-gluconate. ATP + D-Gluconic acid <=> ADP + 6-Phospho-D-gluconate (R01737, EC 2.7.1.12). Catalysed by gluconokinase: BXT84_10575.

This pathway is Carbon metabolism - Sulfobacillus thermotolerans.
KEGG pathway sthr01200
Class: Pathway map

[Modules complete in this genome]
  Cysteine biosynthesis, serine => cysteine (M00021)
  Citrate cycle, first carbon oxidation, oxaloacetate => 2-oxoglutarate (M00010)
  Glycolysis, core module involving three-carbon compounds (M00002)
  Pentose phosphate pathway (Pentose phosphate cycle) (M00004)
  PRPP biosynthesis, ribose-5P => PRPP (M00005)
  Pentose phosphate pathway, oxidative phase, glucose-6P => ribulose-5P (M00006)
  Pentose phosphate pathway, non-oxidative phase, fructose-6P => ribose-5P (M00007)
  Glycine cleavage system (M00621)
  CAM (Crassulacean acid metabolism), dark (M00168)
  Pyruvate oxidation, pyruvate => acetyl-CoA (M00307)
  Reductive pentose phosphate cycle (Calvin cycle) (M00165)
